Pathway: Quorum sensing - Variovorax sp. PAMC 28711
KEGG pathway vaa02024
Organism: Variovorax sp. PAMC 28711 (Prokaryotes > Bacteria > Betaproteobacteria > Variovorax)
The steps and any description are KEGG's general ones. This genome's genes are matched to them by orthology.
Class: Cellular Processes > Cellular community - prokaryotes

Quorum sensing (QS) is a regulatory system that allows bacteria to share information about cell density and adjust gene expression accordingly. All QS bacteria produce and release chemical signal molecules called autoinducers (AIs) that increase in concentration as a function of cell density. The most commonly studied AIs belong to one of the following three categories: acylated homoserine lactones, also referred to as AI-1, used by Gram-negative bacteria; peptide signals, used by Gram-positive bacteria; and AI-2, used by both Gram-negative and Gram-positive bacteria. QS can be divided into at least 4 steps: production of AIs by the bacterial cell; release of AIs, either actively or passively, into the surrounding environment; recognition of AIs by specific receptors; and leading to changes in gene regulation once they exceed a threshold concentration. The processes controlled by QS include virulence, competence, conjugation, antibiotic production, motility, sporulation, and biofilm formation.

Interactions and regulation (reference wiring, genes placed by orthology)
* Key: -> activation, -| inhibition, => induced expression, =| repressed expression, --- binding, -+- dissociation, ..> indirect effect, -/- lost interaction, ... state change.
* AX767_16535 [qseC] -> AX767_16530 [qseB]; AX767_07880 [kdpE]; AX767_06705 [glrR] (phosphorylation)
* AX767_16530 [qseB] => AX767_12100 [flhD]; AX767_12095 [flhC]
* AX767_06695 [glrK] -> AX767_06705 [glrR] (phosphorylation)

Genes
* AX767_00715: RNA chaperone Hfq [K03666]
* AX767_12680: anthranilate synthase [K01657; EC 4.1.3.27]
* AX767_12690: anthranilate synthase [K01658; EC 4.1.3.27]
* AX767_02565: N-acylhomoserine lactone synthase [K13061; EC 2.3.1.184]
* AX767_06810: phospho-2-dehydro-3-deoxyheptonate aldolase [K01626; EC 2.5.1.54]
* AX767_16535: histidine kinase [K07645; EC 2.7.13.3]
* AX767_16530: two-component system response regulator [K07666]
* AX767_06695: histidine kinase [K07711; EC 2.7.13.3]
* AX767_06705: response regulator GlrR [K07715]
* AX767_12100: flagellar transcriptional regulator FlhD [K02403]
* AX767_12095: transcriptional regulator [K02402]
* AX767_07880: two-component system response regulator [K07667]
* AX767_20525: glutamate decarboxylase [K01580; EC 4.1.1.15]
* AX767_10415: ABC transporter substrate-binding protein [K02055]
* AX767_10425: ABC transporter permease [K02053]
* AX767_10420: ABC transporter permease [K02054]
* AX767_10410: Fe3+/spermidine/putrescine ABC transporter ATP-binding protein [K02052]
* AX767_02330: ABC transporter permease [K01999]
* AX767_03145: ABC transporter substrate-binding protein [K01999]
* AX767_05185: hypothetical protein [K01999]
* AX767_05710: ABC transporter substrate-binding protein [K01999]
* AX767_07965: ABC transporter permease [K01999]
* AX767_09765: ABC transporter substrate-binding protein [K01999]
* AX767_11580: ABC transporter substrate-binding protein [K01999]
* AX767_13910: branched-chain amino acid ABC transporter substrate-binding protein [K01999]
* AX767_14690: amino acid ABC transporter substrate-binding protein [K01999]
* AX767_16440: ABC transporter substrate-binding protein [K01999]
* AX767_17475: hypothetical protein [K01999]
* AX767_17480: hypothetical protein [K01999]
* AX767_17765: ethanolamine utilization protein EutJ [K01999]
* AX767_18310: ABC transporter permease [K01999]
* AX767_18450: branched-chain amino acid ABC transporter substrate-binding protein [K01999]
* AX767_19115: branched-chain amino acid ABC transporter substrate-binding protein [K01999]
* AX767_19445: branched chain amino acid ABC transporter substrate-binding protein [K01999]
* AX767_20035: amino acid ABC transporter substrate-binding protein [K01999]
* AX767_20145: branched-chain amino acid ABC transporter substrate-binding protein [K01999]
* AX767_20150: branched-chain amino acid ABC transporter substrate-binding protein [K01999]
* AX767_02325: ABC transporter permease [K01997]
* AX767_03150: branched-chain amino acid ABC transporter permease [K01997]
* AX767_05715: ABC transporter permease [K01997]
* AX767_07955: ABC transporter permease [K01997]
* AX767_09760: ABC transporter permease [K01997, K01998]
* AX767_11575: ABC transporter permease [K01997]
* AX767_13905: ABC transporter permease [K01997]
* AX767_14630: ABC transporter permease [K01997]
* AX767_14685: ABC transporter permease [K01997]
* AX767_16445: ABC transporter permease [K01997]
* AX767_17785: ABC transporter permease [K01997]
* AX767_18325: ABC transporter permease [K01997]
* AX767_20140: ABC transporter permease [K01997]
* AX767_02320: ABC transporter permease [K01998]
* AX767_03155: branched-chain amino acid ABC transporter permease [K01998]
* AX767_05720: ABC transporter permease [K01998]
* AX767_07960: ABC transporter permease [K01998]
* AX767_11570: branched-chain amino acid ABC transporter permease [K01998]
* AX767_13900: hypothetical protein [K01995, K01998]
* AX767_14635: ABC transporter ATP-binding protein [K01998]
* AX767_14680: ABC transporter [K01995, K01998]
* AX767_16450: ABC transporter permease [K01998]
* AX767_17490: branched-chain amino acid ABC transporter permease [K01998]
* AX767_17780: ABC transporter permease [K01998]
* AX767_18330: ABC transporter permease [K01998]
* AX767_20135: ABC transporter permease [K01998]
* AX767_02345: ABC transporter ATP-binding protein [K01995]
* AX767_03160: ABC transporter ATP-binding protein [K01995]
* AX767_05725: ABC transporter ATP-binding protein [K01995]
* AX767_07950: ABC transporter ATP-binding protein [K01995]
* AX767_09755: ABC transporter ATP-binding protein [K01995]
* AX767_11565: ABC transporter ATP-binding protein [K01995]
* AX767_14640: ABC transporter ATP-binding protein [K01995]
* AX767_16455: ABC transporter ATP-binding protein [K01995]
* AX767_17495: ABC transporter ATP-binding protein [K01995]
* livG (AX767_17775): high-affinity branched-chain amino acid ABC transporter ATP-binding protein LivG [K01995]
* AX767_18315: ABC transporter ATP-binding protein [K01995]
* AX767_20130: ABC transporter ATP-binding protein [K01995]
* AX767_02340: ABC transporter ATP-binding protein [K01996]
* livF (AX767_03165): ABC transporter ATP-binding protein [K01996]
* AX767_05730: ABC transporter ATP-binding protein [K01996]
* AX767_07970: ABC transporter ATP-binding protein [K01996]
* AX767_09750: ABC transporter ATP-binding protein [K01996]
* AX767_11560: ABC transporter ATP-binding protein [K01996]
* AX767_13895: ABC transporter ATP-binding protein [K01996]
* AX767_14645: ABC transporter ATP-binding protein [K01996]
* AX767_14675: ABC transporter ATP-binding protein [K01996]
* AX767_16460: ABC transporter ATP-binding protein [K01996]
* AX767_17500: ABC transporter ATP-binding protein [K01996]
* livF (AX767_17770): ABC transporter ATP-binding protein [K01996]
* AX767_18320: ABC transporter ATP-binding protein [K01996]
* AX767_20125: ABC transporter ATP-binding protein [K01996]
* AX767_04920: hypothetical protein [K01897; EC 6.2.1.3]
* AX767_07095: acyl-CoA synthetase [K01897; EC 6.2.1.3]
* AX767_07945: long-chain fatty acid--CoA ligase [K01897; EC 6.2.1.3]
* AX767_08370: AMP-dependent synthetase [K01897; EC 6.2.1.3]
* AX767_11705: dicarboxylate--CoA ligase PimA [K01897; EC 6.2.1.3]
* AX767_11750: long-chain fatty acid--CoA ligase [K01897; EC 6.2.1.3]
* AX767_13140: long-chain fatty acid--CoA ligase [K01897; EC 6.2.1.3]
* AX767_16555: long-chain acyl-CoA synthetase [K01897; EC 6.2.1.3]
* AX767_17410: hypothetical protein [K01897; EC 6.2.1.3]
* AX767_17515: AMP-dependent synthetase [K01897; EC 6.2.1.3]
* AX767_19120: dicarboxylate--CoA ligase PimA [K01897; EC 6.2.1.3]
* AX767_20040: dicarboxylate--CoA ligase PimA [K01897; EC 6.2.1.3]
* AX767_00555: hypothetical protein [K10914]
* AX767_01705: hypothetical protein [K10914]
* AX767_07940: Crp/Fnr family transcriptional regulator [K10914]
* AX767_08605: hypothetical protein [K10914]
* AX767_09475: hypothetical protein [K10914]
* AX767_11420: Crp/Fnr family transcriptional regulator [K10914]
* AX767_14610: hypothetical protein [K10914]
* AX767_17845: Crp/Fnr family transcriptional regulator [K10914]
* AX767_18970: Crp/Fnr family transcriptional regulator [K10914]
* AX767_18040: diaminohydroxyphosphoribosylaminopyrimidine deaminase [K11752; EC 3.5.4.26, 1.1.1.193]
* AX767_02360: RND transporter [K18139]
* AX767_02675: RND transporter [K18139]
* AX767_08565: multidrug transporter [K18139]
* AX767_11860: transporter [K18139]
* AX767_01615: peptide ABC transporter substrate-binding protein [K02035]
* AX767_05875: ABC transporter substrate-binding protein [K02035]
* AX767_07075: peptide ABC transporter [K02035]
* AX767_11625: peptide ABC transporter substrate-binding protein [K02035]
* AX767_14135: ABC transporter substrate-binding protein [K02035]
* AX767_19890: hypothetical protein [K02035]
* AX767_05885: ABC transporter permease [K02033]
* AX767_07080: peptide ABC transporter [K02033]
* AX767_11620: ABC transporter permease [K02033]
* AX767_14155: ABC transporter permease [K02033]
* AX767_19895: ABC transporter permease [K02033]
* AX767_01625: ABC transporter permease [K02034]
* AX767_05870: ABC transporter permease [K02034]
* AX767_07085: diguanylate cyclase [K02034]
* AX767_11615: ABC transporter permease [K02034]
* AX767_14150: peptide ABC transporter permease [K02034]
* AX767_19900: ABC transporter permease [K02034]
* AX767_01630: microcin ABC transporter ATP-binding protein [K02031, K02032]
* AX767_05865: methionine ABC transporter ATP-binding protein [K02031]
* dppD (AX767_07065): peptide ABC transporter ATP-binding protein [K02031]
* AX767_11610: peptide ABC transporter ATP-binding protein [K02031]
* AX767_14145: ABC transporter [K02031]
* AX767_19905: peptide ABC transporter ATP-binding protein [K02031]
* AX767_05860: ABC transporter ATP-binding protein [K02032]
* AX767_07070: peptide ABC transporter ATP-binding protein [K02032]
* AX767_11605: peptide ABC transporter ATP-binding protein [K02032]
* AX767_14140: peptide ABC transporter ATP-binding protein [K02032]
* AX767_10560: membrane protein insertase YidC [K03217]
* AX767_12745: preprotein translocase subunit SecE [K03073]
* AX767_02465: preprotein translocase subunit SecG [K03075]
* secY (AX767_08095): preprotein translocase subunit SecY [K03076]
* AX767_11325: preprotein translocase subunit YajC [K03210]
* secA (AX767_05310): preprotein translocase subunit SecA [K03070; EC 7.4.2.8]
* AX767_14050: signal recognition particle-docking protein FtsY [K03110]
* AX767_04975: protein-export protein SecB [K03071]
* AX767_06720: signal recognition particle [K03106; EC 3.6.5.4]
* AX767_10570: Crp/Fnr family transcriptional regulator [K10914]
* AX767_15315: hypothetical protein [K20276]

Compounds on the reference map, across all species
Oxygen; Orthophosphate; Sulfate; Succinate semialdehyde; 4-Aminobutanoate; L-Noradrenaline; L-Adrenaline; L-Fucose; N-Butyryl-L-homoserine lactone; N-(3-Oxooctanoyl)homoserine lactone; N-Heptanoylhomoserine lactone; N-(3-Hydroxy-7-cis-tetradecenoyl)homoserine lactone; 2-Heptyl-3-hydroxy-quinolone; AI-2; 3',5'-Cyclic diGMP; CAI-1; N-Acyl-L-homoserine lactone; cis-11-Methyl-2-dodecenoic acid; 2-Heptyl-4(1H)-quinolone; N-(4-Coumaroyl)-L-homoserine lactone; (4S)-4-Hydroxy-5-phosphooxypentane-2,3-dione; N-(3-Hydroxybutanoyl)-L-homoserine lactone; N-Hexanoyl-L-homoserine lactone; N-(3-Oxohexanoyl)-L-homoserine lactone; N-Octanoyl-L-homoserine lactone; N-3-Hydroxyoctanoyl-L-homoserine lactone; N-3-Oxo-dodecanoyl-L-homoserine lactone; cis-2-Dodecenoic acid; AIP-1; CSP; CSP; Blp; SHP2; SHP3; cCF10; iCF10; cAD1; iAD1; ComX pheromone; PhrA pentapeptide; PhrC pentapeptide; PhrE pentapeptide; PhrF pentapeptide; PhrG pentapeptide; PhrH pentapeptide; PhrK pentapeptide; NprX peptide; PapR peptide; AIP-2; AIP-3; AIP-4; AgrD peptide; AgrD1 peptide; GBAP; R-THMF

Related pathways
* Flagellar assembly
